One subsystem of 2585117.3 (emmamglass/ProbioticsAndWomensHealth), a genome-scale metabolic model of Alistipes onderdonkii subsp. vulgaris: 6 reactions and 1 gene.
The model file names no subsystems; reactions are grouped by the subsystem or pathway that their identifiers have in BiGG, VMH, KEGG or MetaCyc, so a group may be only a fragment of its pathway.
The model names genes by KEGG entries, such as aok:A3BBH6_07910. These are probably homologs, not this organism's own genes.

reaction | equation | compartment | EC | gene rule | PMID
2-(2'-methylthio)ethylmalate hydroxymutase | 2-(2'-Methylthio)ethylmalate <=> 3-(2'-Methylthio)ethylmalate | cytosol | 5.4.4.- | aok:A3BBH6_07910 | -
2-(3'-methylthio)heptylmalate hydroxymutase | 2-(7'-Methylthio)heptylmalate <=> 3-(7'-Methylthio)heptylmalate | cytosol | 5.4.4.- | aok:A3BBH6_07910 | -
2-(3'-methylthio)butylmalate hydroxymutase | 2-(4'-Methylthio)butylmalate <=> 3-(4'-Methylthio)butylmalate | cytosol | 5.4.4.- | aok:A3BBH6_07910 | -
2-(3'-methylthio)pentylmalate hydroxymutase | 2-(5'-Methylthio)pentylmalate <=> 3-(5'-Methylthio)pentylmalate | cytosol | 5.4.4.- | aok:A3BBH6_07910 | -
2-(3'-methylthio)hexylmalate hydroxymutase | 2-(6'-Methylthio)hexylmalate <=> 3-(6'-Methylthio)hexylmalate | cytosol | 5.4.4.- | aok:A3BBH6_07910 | -
2-(3'-methylthio)propylmalate hydroxymutase | 2-(3'-Methylthio)propylmalate <=> 3-(3'-Methylthio)propylmalate | cytosol | 5.4.4.- | aok:A3BBH6_07910 | -

Subsystem: Glucosinolate biosynthesis